Cardiolipin Biosynthesis CL(20:3(11Z,14Z,17Z)/16:0/18:1(9Z)/20:2(11Z,14Z)) (SMP0233334)

Organism: Homo sapiens
Category: Metabolite Pathway / Metabolic

Reactions among these elements
1. Dihydroxyacetone phosphate + NADH => Glycerol 3-phosphate + NAD; enzyme: Glycerol-3-phosphate dehydrogenase [NAD(+)], cytoplasmic (GPD1)

Proteins
Glycerol-3-phosphate dehydrogenase [NAD(+)], cytoplasmic (GPD1, P21695); 1-Acyl-sn-glycerol-3-phosphate acyltransferase epsilon (AGPAT5, Q9NUQ2); Phosphatidate cytidylyltransferase 2 (CDS2, O95674); CDP-diacylglycerol--glycerol-3-phosphate 3-phosphatidyltransferase, mitochondrial (PGS1, Q32NB8); Phosphatidylglycerophosphatase and protein-tyrosine phosphatase 1 (PTPMT1, Q8WUK0); Cardiolipin synthase (CRLS1, Q9UJA2); Glycerol-3-phosphate acyltransferase

Genes in the diagram
GPAM

Metabolites
Coenzyme A; Cytidine monophosphate; Cytidine triphosphate; Dihydroxyacetone phosphate; Eicosatrienoyl-CoA; Glycerol 3-phosphate; Hydrogen Ion; NAD; NADH; PG(16:0/16:0); Phosphate; Pyrophosphate; Water

Description
Cardiolipin (CL) is an important component of the inner mitochondrial membrane where it constitutes about 20% of the total lipid composition. It is essential for the optimal function of numerous enzymes that are involved in mitochondrial energy metabolism (Wikipedia). Cardiolipin biosynthesis occurs mainly in the mitochondria, but there also exists an alternative synthesis route for CDP-diacylglycerol that takes place in the endoplasmic reticulum. This second route may supplement this pathway. All membrane-localized enzymes are coloured dark green in the image. First, dihydroxyacetone phosphate (or glycerone phosphate) from glycolysis is used by the cytosolic enzyme glycerol-3-phosphate dehydrogenase [NAD(+)] to synthesize sn-glycerol 3-phosphate. Second, the mitochondrial outer membrane enzyme glycerol-3-phosphate acyltransferase esterifies an acyl-group to the sn-1 position of sn-glycerol 3-phosphate to form 1-acyl-sn-glycerol 3-phosphate (lysophosphatidic acid or LPA). Third, the enzyme 1-acyl-sn-glycerol-3-phosphate acyltransferase converts LPA into phosphatidic acid (PA or 1,2-diacyl-sn-glycerol 3-phosphate) by esterifying an acyl-group to the sn-2 position of the glycerol backbone. PA is then transferred to the inner mitochondrial membrane to continue cardiolipin synthesis. Fourth, magnesium-dependent phosphatidate cytidylyltransferase catalyzes the conversion of PA into CDP-diacylglycerol. Fifth, CDP-diacylglycerol--glycerol-3-phosphate 3-phosphatidyltransferase synthesizes phosphatidylglycerophosphate (PGP). Sixth, phosphatidylglycerophosphatase and protein-tyrosine phosphatase dephosphorylates PGP to form phosphatidylglycerol (PG). Last, cardiolipin synthase catalyzes the synthesis of cardiolipin by transferring a phosphatidyl group from a second CDP-diacylglycerol to PG. It requires a divalent metal cation cofactor.

References
PMID 16678169, PMID 21173190, PMID 22409430, PMID 16460752, PMID 24549054, PMID 7772607, PMID 14702039, PMID 17974005